Pentose phosphate pathway in Escherichia coli O150:H5 (strain SE15)
Subsystem of Path2Models BMID000000142233, a genome-scale metabolic model of Escherichia coli O150:H5 (strain SE15). It holds 37 reactions and 76 genes.
The model assigns no subsystems; reactions are grouped by the KEGG pathway of their KEGG reaction, so a group may be only a fragment of its pathway. Arrows are two-way because the pipeline did not curate directions.

reaction | equation | compartment | EC | gene rule | PMID
D-fructose-1,6-bisphosphate D-glyceraldehyde-3-phosphate-lyase (glycerone-phosphate-forming) | D-fructofuranose 1,6-bisphosphate(4-) <-> D-glyceraldehyde 3-phosphate + glycerone phosphate | intracellular | 4.1.2.13 | ECSF_1979 or ECSF_2717 or ECSF_3494 or ECSF_3495 or MetaCyc_GIA0_1664_MONOMER or MetaCyc_GIA0_2017_MONOMER or MetaCyc_GIA0_2587_MONOMER or MetaCyc_GIA0_2776_MONOMER or MetaCyc_GIA0_3377_MONOMER or MetaCyc_GIA0_3565_MONOMER or MetaCyc_GIA0_3566_MONOMER or MetaCyc_GIA0_3817_MONOMER | -
2-dehydro-3-deoxy-D-gluconate-6-phosphate D-glyceraldehyde-3-phosphate-lyase | pyruvate + D-glyceraldehyde 3-phosphate <-> 2-dehydro-3-deoxy-6-phosphonato-D-gluconate(3-) | intracellular | 4.1.2.-, 4.1.2.14 | ECSF_1708 or MetaCyc_GIA0_1738_MONOMER or MetaCyc_GIA0_3768_MONOMER | -
ATP:2-dehydro-3-deoxy-D-gluconate 6-phosphotransferase | H(+) + 2-dehydro-3-deoxy-6-phosphonato-D-gluconate(3-) + ADP <-> ATP + 2-dehydro-3-deoxy-D-gluconate | intracellular | 2.7.1.45 | ECSF_3354 or MetaCyc_GIA0_3424_MONOMER | -
6-Phospho-D-gluconate hydro-lyase(2-dehydro-3-deoxy-6-phospho-D-gluconate-forming) | H2O + 2-dehydro-3-deoxy-6-phosphonato-D-gluconate(3-) <-> 6-phosphonatooxy-D-gluconate | intracellular | 4.2.1.12 | ECSF_1709 or MetaCyc_GIA0_1739_MONOMER | -
6-phospho-D-gluconate:NADP+ 2-oxidoreductase (decarboxylating) | CO(2) + D-ribulose 5-phosphate(2-) + NADPH <-> 6-phosphonatooxy-D-gluconate + NADP(+) | intracellular | 1.1.1.-, 1.1.1.44 | ECSF_1919 or MetaCyc_GIA0_1957_MONOMER | -
6-Phospho-D-glucono-1,5-lactone lactonohydrolase | H2O + 6-O-phosphono-D-glucono-1,5-lactone <-> H(+) + 6-phosphonatooxy-D-gluconate | intracellular | 3.1.1.31 | ECSF_0693 or MetaCyc_GIA0_716_MONOMER | -
ATP:D-Gluconate 6-phosphotransferase | H(+) + 6-phosphonatooxy-D-gluconate + ADP <-> ATP + D-gluconate | intracellular | 2.7.1.12 | ECSF_3259 or ECSF_4156 or MetaCyc_GIA0_3329_MONOMER or MetaCyc_GIA0_4258_MONOMER | -
D-gluconate:NADP+ 2-oxidoreductase | H(+) + 2-dehydro-D-gluconate + NADPH <-> D-gluconate + NADP(+) | intracellular | 1.1.1.215 | ECSF_3388 or MetaCyc_GIA0_3459_MONOMER | -
D-Gluconate:(acceptor) 2-oxidoreductase | H(+) + D-gluconate + FAD <-> H(+) + FADH2 + 2-dehydro-D-gluconate | intracellular | 1.1.99.3 | ECSF_3388 | -
ATP:2-dehydro-D-gluconate 6-phosphate | H(+) + 6-phospho-2-dehydro-D-gluconate(3-) + ADP <-> ATP + 2-dehydro-D-gluconate | intracellular | 2.7.1.13 | - | -
D-Glucono-1,5-lactone lactonohydrolase | H2O + D-glucono-1,5-lactone <-> H(+) + D-gluconate | intracellular | 3.1.1.17 | - | -
D-glucose-6-phosphate:NADP+ 1-oxidoreductase | H(+) + 6-O-phosphono-D-glucono-1,5-lactone + NADPH <-> NADP(+) + beta-D-glucose 6-phosphate(2-) | intracellular | 1.1.1.49 | ECSF_1710 or MetaCyc_GIA0_1740_MONOMER | -
alpha-D-Glucose 6-phosphate ketol-isomerase | alpha-D-glucose 6-phosphate(2-) <-> beta-D-glucose 6-phosphate(2-) | intracellular | 5.1.3.15, 5.3.1.9 | ECSF_3882 or ECSF_1641 | -
beta-D-Glucose:NADP+ 1-oxoreductase | H(+) + D-glucono-1,5-lactone + NADPH <-> beta-D-glucose + NADP(+) | intracellular | 1.1.1.119, 1.1.1.47 | MetaCyc_GIA0_137_MONOMER | -
6-phospho-D-gluconate:NADP+ 2-oxidoreductase | H(+) + 6-phospho-2-dehydro-D-gluconate(3-) + NADPH <-> 6-phosphonatooxy-D-gluconate + NADP(+) | intracellular | 1.1.1.43 | - | -
D-glyceraldehyde 3-phosphate:NADP+ oxidoreductase | H2O + NADP(+) + D-glyceraldehyde 3-phosphate <-> 2 H(+) + 3-phospho-D-glycerate + NADPH | intracellular | 1.2.1.9 | MetaCyc_GIA0_1372_MONOMER or MetaCyc_GIA0_1670_MONOMER | -
2-deoxy-D-ribose-5-phosphate acetaldehyde-lyase (D-glyceraldehyde-3-phosphate-forming) | D-glyceraldehyde 3-phosphate + acetaldehyde <-> 2-deoxy-D-ribofuranose 5-phosphate(2-) | intracellular | 4.1.2.4 | ECSF_4314 or MetaCyc_GIA0_4420_MONOMER | -
R02750 | H(+) + 2-deoxy-D-ribofuranose 5-phosphate(2-) + ADP <-> ATP + Deoxyribose | intracellular | 2.7.1.15 | ECSF_3600 or ECSF_4185 | -
2-deoxy-D-ribose 1-phosphate 1,5-phosphomutase | 2-deoxy-alpha-D-ribose 1-phosphate(2-) <-> 2-deoxy-D-ribofuranose 5-phosphate(2-) | intracellular | 5.4.2.7 | ECSF_4316 or MetaCyc_GIA0_4422_MONOMER | -
Sedoheptulose-7-phosphate:D-glyceraldehyde-3-phosphate glycolaldehyde transferase | sedoheptulose 7-phosphate(2-) + D-glyceraldehyde 3-phosphate <-> D-xylulose 5-phosphate(2-) + D-ribose 5-phosphate | intracellular | 2.2.1.1 | ECSF_0521 or ECSF_0522 or ECSF_2317 or ECSF_2733 or ECSF_3672 or MetaCyc_GIA0_2792_MONOMER or MetaCyc_GIA0_3753_MONOMER | -
ATP:D-ribose-5-phosphate diphosphotransferase | H(+) + AMP + 5-phosphoribosyl diphosphate <-> ATP + D-ribose 5-phosphate | intracellular | 2.7.6.1 | ECSF_1183 or MetaCyc_GIA0_1209_MONOMER | -
D-Ribose 1,5-phosphomutase | alpha-D-ribose 1-phosphate(2-) <-> D-ribose 5-phosphate | intracellular | 5.4.2.2, 5.4.2.7 | ECSF_4316 or ECSF_0626 or MetaCyc_GIA0_4422_MONOMER | -
ATP:D-ribose 5-phosphotransferase | H(+) + ADP + D-ribose 5-phosphate <-> ATP + beta-D-ribose | intracellular | 2.7.1.15 | ECSF_3600 or ECSF_4185 | -
D-ribose-5-phosphate aldose-ketose-isomerase | D-ribulose 5-phosphate(2-) <-> D-ribose 5-phosphate | intracellular | 5.3.1.20, 5.3.1.6 | ECSF_2707 or ECSF_3971 or MetaCyc_GIA0_2766_MONOMER or MetaCyc_GIA0_4069_MONOMER | -
D-Ribulose-5-phosphate 3-epimerase | D-xylulose 5-phosphate(2-) <-> D-ribulose 5-phosphate(2-) | intracellular | 5.1.3.1 | ECSF_3207 or MetaCyc_GIA0_3277_MONOMER or MetaCyc_GIA0_4336_MONOMER | -
D-arabino-hex-3-ulose-6-phosphate formaldehyde-lyase (D-ribulose-5-phosphate-forming) | D-ribulose 5-phosphate(2-) + formaldehyde <-> D-arabino-hex-3-ulose 6-phosphate(2-) | intracellular | 4.1.2.-, 4.1.2.43 | MetaCyc_GIA0_3488_MONOMER | -
D-arabino-hex-3-ulose-6-phosphate isomerase | beta-D-fructofuranose 6-phosphate(2-) <-> D-arabino-hex-3-ulose 6-phosphate(2-) | intracellular | 5.3.1.27 | ECSF_3670 | -
D-Fructose 6-phosphate:D-glyceraldehyde-3-phosphate glycolaldehyde transferase | D-xylulose 5-phosphate(2-) + D-erythrose 4-phosphate(2-) <-> D-glyceraldehyde 3-phosphate + beta-D-fructofuranose 6-phosphate(2-) | intracellular | 2.2.1.1 | ECSF_0521 or ECSF_0522 or ECSF_2317 or ECSF_2733 or ECSF_3672 or MetaCyc_GIA0_2792_MONOMER or MetaCyc_GIA0_3753_MONOMER | -
sedoheptulose-7-phosphate:D-glyceraldehyde-3-phosphate glyceronetransferase | D-erythrose 4-phosphate(2-) + beta-D-fructofuranose 6-phosphate(2-) <-> sedoheptulose 7-phosphate(2-) + D-glyceraldehyde 3-phosphate | intracellular | 2.2.1.2 | ECSF_0008 or ECSF_2316 or MetaCyc_GIA0_8_MONOMER or MetaCyc_GIA0_2362_MONOMER | -
ATP:D-fructose-6-phosphate 1-phosphotransferase | H(+) + D-fructofuranose 1,6-bisphosphate(4-) + ADP <-> ATP + beta-D-fructofuranose 6-phosphate(2-) | intracellular | 2.7.1.11 | ECSF_1585 or ECSF_3776 or ECSF_3785 or ECSF_4121 or MetaCyc_GIA0_1615_MONOMER or MetaCyc_GIA0_3861_MONOMER | -
D-Fructose-1,6-bisphosphate 1-phosphohydrolase | H2O + D-fructofuranose 1,6-bisphosphate(4-) <-> beta-D-fructofuranose 6-phosphate(2-) + phosphate | intracellular | 3.1.3.11 | ECSF_3785 or ECSF_4121 or ECSF_1585 or ECSF_3776 or MetaCyc_GIA0_4223_MONOMER | -
alpha-D-Glucose 6-phosphate ketol-isomerase | beta-D-fructofuranose 6-phosphate(2-) <-> alpha-D-glucose 6-phosphate(2-) | intracellular | 5.3.1.9 | ECSF_3882 or MetaCyc_GIA0_3980_MONOMER | -
ADP:D-fructose-6-phosphate 1-phosphotransferase | H(+) + AMP + D-fructofuranose 1,6-bisphosphate(4-) <-> ADP + beta-D-fructofuranose 6-phosphate(2-) | intracellular | 2.7.1.146 | ECSF_1585 or ECSF_3776 or ECSF_3785 or ECSF_4121 | -
ATP:ribose-1,5-bisphosphate phosphotransferase | 5-phosphoribosyl diphosphate + ADP <-> ATP + alpha-D-ribose 1,5-bisphosphate | intracellular | 2.7.4.23 | ECSF_3975 | -
D-glucose:ubiquinone oxidoreductase | D-glucono-1,5-lactone + Ubiquinol <-> D-glucopyranose + Ubiquinone | intracellular | 1.1.5.2 | ECSF_0137 | -
D-glucose:acceptor 1-oxidoreductase | AH2 + D-glucono-1,5-lactone <-> D-glucopyranose + an oxidized electron acceptor | intracellular | 1.1.99.10, 1.1.99.35 | ECSF_0137 or MetaCyc_GIA0_137_MONOMER | -
ATP:(R)-glycerate 2-phosphotransferase | H(+) + 2-phospho-D-glycerate + ADP <-> D-glycerate + ATP | intracellular | 2.7.1.165, 2.7.1.31 | MetaCyc_GIA0_484_MONOMER | -